KBase model GCF_001281115.1: Pyrimidine metabolism
Organism: Arthrobacter sp. 'calajunan'
38 reactions and 33 genes.
The model file names no subsystems; reactions are grouped by the subsystem or pathway that their identifiers have in BiGG, VMH, KEGG or MetaCyc, so a group may be only a fragment of its pathway.

- ATP + CMP + H+ ⇌ ADP + CDP in the cytosol. ATP:CMP phosphotransferase (EC 2.7.4.14, 2.7.4.25), encoded by AFL94_RS05595.
- CDP + trdrd → H2O + dCDP + trdox in the cytosol. 2'-Deoxycytidine diphosphate:oxidized-thioredoxin 2'-oxidoreductase (EC 1.17.4.1), encoded by AFL94_RS09305 and AFL94_RS09310 and AFL94_RS09300.
- ATP + dCDP ⇌ ADP + dCTP in the cytosol. ATP:dCDP phosphotransferase (EC 2.7.4.6), encoded by AFL94_RS09575.
- H2O + H+ + dCTP → NH3 + dUTP in the cytosol. dCTP aminohydrolase (EC 3.5.4.13), encoded by AFL94_RS13085.
- ATP + dUDP ⇌ ADP + dUTP in the cytosol. ATP:dUDP phosphotransferase (EC 2.7.4.6), encoded by AFL94_RS09575.
- H2O + dUTP → PPi + 2 H+ + dUMP in the cytosol. dUTP nucleotidohydrolase (EC 3.6.1.19, 3.6.1.23), encoded by AFL94_RS10610.
- ATP + Deoxyuridine ⇌ ADP + H+ + dUMP in the cytosol. ATP:deoxyuridine 5'-phosphotransferase (EC 2.7.1.21), encoded by AFL94_RS01110.
- H2O + dUMP → Phosphate + Deoxyuridine in the cytosol. 2'-Deoxyuridine 5'-monophosphate phosphohydrolase (EC 3.1.3.5), encoded by AFL94_RS02225.
- Phosphate + Deoxyuridine ⇌ Uracil + deoxyribose-1-phosphate in the cytosol. deoxyuridine:orthophosphate 2-deoxy-D-ribosyltransferase (EC 2.4.2.1, 2.4.2.23, 2.4.2.3), encoded by AFL94_RS03870.
- Uracil + ribose-5-phosphate → H2O + Pseudouridine 5'-phosphate in the cytosol. uracil hydro-lyase (adding D-ribose 5-phosphate;pseudouridine-5'-phosphate-forming) (EC 3.2.-.-, 4.2.1.70), encoded by (AFL94_RS04770 and AFL94_RS11910) or (AFL94_RS10805 and AFL94_RS11595 and AFL94_RS01865 and AFL94_RS05585).
- Uracil + PRPP → PPi + H+ + UMP in the cytosol. UMP:diphosphate phospho-alpha-D-ribosyltransferase (EC 2.4.2.9), encoded by AFL94_RS08615 and AFL94_RS02175.
- H2O + UMP → Phosphate + Uridine in the cytosol. Uridine 5'-monophosphate phosphohydrolase (EC 3.1.3.5), encoded by AFL94_RS02225.
- ATP + H+ + UMP → ADP + UDP in the cytosol. ATP:UMP phosphotransferase (EC 2.7.4.14, 2.7.4.22, 2.7.4.4), no gene assigned.
- Phosphate + Thymidine ⇌ Thymine + deoxyribose-1-phosphate in the cytosol. thymidine:phosphate deoxy-alpha-D-ribosyltransferase (EC 2.4.2.2, 2.4.2.4), encoded by AFL94_RS03460.
- 5-10-Methylenetetrahydrofolate + dUMP → dTMP + Dihydrofolate in the cytosol. 5,10-Methylenetetrahydrofolate:dUMP C-methyltransferase (EC 2.1.1.45), encoded by AFL94_RS12240.
- H2O + dTMP → Phosphate + Thymidine in the cytosol. Thymidylate 5'-phosphohydrolase (EC 3.1.3.35, 3.1.3.5), encoded by AFL94_RS02225.
- ATP + Thymidine ⇌ ADP + H+ + dTMP in the cytosol. ATP:thymidine 5'-phosphotransferase (EC 2.7.1.21), encoded by AFL94_RS01110.
- ATP + H+ + dTMP ⇌ ADP + dTDP in the cytosol. ATP:dTMP phosphotransferase (EC 2.7.4.12, 2.7.4.13, 2.7.4.9), encoded by AFL94_RS02390.
- ATP + dTDP ⇌ ADP + TTP in the cytosol. ATP:dTDP phosphotransferase (EC 2.7.4.6), encoded by AFL94_RS09575.
- ATP + H+ + dCMP ⇌ ADP + dCDP in the cytosol. ATP:dCMP phosphotransferase (EC 2.7.4.14, 2.7.4.25), encoded by AFL94_RS05595.
- NADPH + H+ + trdox ⇌ NADP + trdrd in the cytosol. NADPH:oxidized-thioredoxin oxidoreductase (EC 1.6.4.5, 1.8.1.9), encoded by AFL94_RS17675 and AFL94_RS09275 and AFL94_RS16270.
- UDP + trdrd → H2O + dUDP + trdox in the cytosol. 2'-Deoxyuridine 5'-diphosphate:oxidized-thioredoxin 2'-oxidoreductase (EC 1.17.4.1), encoded by AFL94_RS09305 and AFL94_RS09310 and AFL94_RS09300.
- ATP + CDP ⇌ ADP + CTP in the cytosol. ATP:CDP phosphotransferase (EC 2.7.4.6), encoded by AFL94_RS09575.
- ATP + NH3 + UTP ⇌ ADP + Phosphate + CTP + 2 H+ in the cytosol. UTP:ammonia ligase(ADP-forming) (EC 6.3.4.2), encoded by AFL94_RS05490.
- H2O + CTP + H+ → NH3 + UTP in the cytosol. CTP aminohydrolase (EC 3.5.4.13), encoded by AFL94_RS13085.
- H2O + ATP + L-Glutamine + UTP → ADP + Phosphate + L-Glutamate + CTP + 2 H+ in the cytosol. UTP:L-glutamine amido-ligase (ADP-forming) (EC 6.3.4.2), encoded by AFL94_RS05490.
- ATP + UDP ⇌ ADP + UTP in the cytosol. ATP:UDP phosphotransferase (EC 2.7.4.6), encoded by AFL94_RS09575.
- H2O + dCMP → Phosphate + Deoxycytidine in the cytosol. 2'-Deoxycytidine 5'-monophosphate phosphohydrolase (EC 3.1.3.-, 3.1.3.5), encoded by AFL94_RS02225.
- H2O + H+ + Deoxycytidine → NH3 + Deoxyuridine in the cytosol. Deoxycytidine aminohydrolase (EC 3.5.4.14, 3.5.4.5), encoded by AFL94_RS03455.
- PRPP + Orotate → PPi + H+ + Orotidylic acid in the cytosol. Orotidine-5'-phosphate:diphosphate phospho-alpha-D-ribosyl-transferase (EC 2.4.2.10), encoded by AFL94_RS00970.
- H+ + Orotidylic acid → CO2 + UMP in the cytosol. orotidine-5'-phosphate carboxy-lyase (UMP-forming) (EC 4.1.1.23), encoded by AFL94_RS08585.
- H2O + S-Dihydroorotate ⇌ H+ + N-Carbamoyl-L-aspartate in the cytosol. (S)-Dihydroorotate amidohydrolase (EC 3.5.2.3), encoded by AFL94_RS08605.
- H2O + CMP → Phosphate + Cytidine in the cytosol. Cytidine-5'-monophosphate phosphohydrolase (EC 3.1.3.5, 3.1.3.91), encoded by AFL94_RS02225.
- ITP + Cytidine ⇌ CMP + H+ + IDP in the cytosol. ITP:cytidine 5'-phosphotransferase (EC 2.7.1.48), encoded by AFL94_RS05595.
- H2O + H+ + Cytidine → NH3 + Uridine in the cytosol. Cytidine aminohydrolase (EC 3.5.4.5), encoded by AFL94_RS03455.
- H2O + UppppU → UTP + H+ + UMP in the cytosol. P1,P4-bis(5'-uridyl)-tetraphosphate uridylohydrolase (EC 3.6.1.17), encoded by AFL94_RS12390.
- H2O + 2 ATP + L-Glutamine + H2CO3 → 2 ADP + Phosphate + L-Glutamate + 2 H+ + Carbamoylphosphate in the cytosol. hydrogen-carbonate:L-glutamine amido-ligase (ADP-forming, carbamate-phosphorylating) (EC 6.3.5.5), encoded by AFL94_RS08595 and AFL94_RS08590.
- L-Aspartate + Carbamoylphosphate → Phosphate + H+ + N-Carbamoyl-L-aspartate in the cytosol. Carbamoyl-phosphate:L-aspartate carbamoyltransferase (EC 2.1.3.2), encoded by AFL94_RS08610.